TRUNC_100 (petemeng/metagenomics-best-practices): trehalose degradation IV
Organism: an organism or community that the file does not name
37 reactions and 1 gene.

1. ATP:D-glucose 6-phosphotransferase, EC 2.7.1.1, 2.7.1.2
   ATP + D-Glucose -> H+ + ADP + D-glucose-6-phosphate  (cytosol)
   Genes: TRUNC_100__k141_12914_18

2. ITP:D-glucose 6-phosphotransferase, EC 2.7.1.1, 2.7.1.2
   D-Glucose + ITP -> H+ + D-glucose-6-phosphate + IDP  (cytosol)
   Genes: TRUNC_100__k141_12914_18

3. ATP:D-fructose 6-phosphotransferase, EC 2.7.1.1, 2.7.1.2
   ATP + D-Fructose -> H+ + ADP + D-fructose-6-phosphate  (cytosol)
   Genes: TRUNC_100__k141_12914_18

4. ITP:D-fructose 6-phosphotransferase, EC 2.7.1.1, 2.7.1.2
   ITP + D-Fructose -> H+ + IDP + D-fructose-6-phosphate  (cytosol)
   Genes: TRUNC_100__k141_12914_18

5. dATP:D-glucose 6-phosphotransferase, EC 2.7.1.1, 2.7.1.2
   D-Glucose + dATP -> H+ + D-glucose-6-phosphate + dADP  (cytosol)
   Genes: TRUNC_100__k141_12914_18

6. dATP:D-fructose 6-phosphotransferase, EC 2.7.1.1, 2.7.1.2
   D-Fructose + dATP -> H+ + D-fructose-6-phosphate + dADP  (cytosol)
   Genes: TRUNC_100__k141_12914_18

7. ATP:D-mannose 6-phosphotransferase, EC 2.7.1.1, 2.7.1.2
   ATP + D-Mannose -> H+ + ADP + D-mannose-6-phosphate  (cytosol)
   Genes: TRUNC_100__k141_12914_18

8. ITP:D-mannose 6-phosphotransferase, EC 2.7.1.1, 2.7.1.2
   ITP + D-Mannose -> H+ + IDP + D-mannose-6-phosphate  (cytosol)
   Genes: TRUNC_100__k141_12914_18

9. dATP:D-mannose 6-phosphotransferase, EC 2.7.1.1, 2.7.1.2
   dATP + D-Mannose -> H+ + D-mannose-6-phosphate + dADP  (cytosol)
   Genes: TRUNC_100__k141_12914_18

10. ATP:beta-D-glucose 6-phosphotransferase, EC 2.7.1.1, 2.7.1.2
   ATP + beta-D-Glucose -> H+ + ADP + beta-D-Glucose 6-phosphate  (cytosol)
   Genes: TRUNC_100__k141_12914_18

11. ATP:D-glucosamine 6-phosphotransferase, EC 2.7.1.1, 2.7.1.2
   ATP + GLUM -> H+ + ADP + D-Glucosamine phosphate  (cytosol)
   Genes: TRUNC_100__k141_12914_18

12. ITP:D-glucosamine 6-phosphotransferase, EC 2.7.1.1, 2.7.1.2
   ITP + GLUM -> H+ + IDP + D-Glucosamine phosphate  (cytosol)
   Genes: TRUNC_100__k141_12914_18

13. dATP:D-glucosamine 6-phosphotransferase, EC 2.7.1.1, 2.7.1.2
   dATP + GLUM -> H+ + D-Glucosamine phosphate + dADP  (cytosol)
   Genes: TRUNC_100__k141_12914_18

14. ATP:D-hexose 6-phosphotransferase, EC 2.7.1.1, 2.7.1.2
   ATP + D-Hexose -> ADP + D-Hexose 6-phosphate  (cytosol)
   Genes: TRUNC_100__k141_12914_18

15. ITP:D-hexose 6-phosphotransferase, EC 2.7.1.1, 2.7.1.2
   ITP + D-Hexose -> IDP + D-Hexose 6-phosphate  (cytosol)
   Genes: TRUNC_100__k141_12914_18

16. dATP:D-hexose 6-phosphotransferase, EC 2.7.1.1, 2.7.1.2
   dATP + D-Hexose -> dADP + D-Hexose 6-phosphate  (cytosol)
   Genes: TRUNC_100__k141_12914_18

17. ATP:D-hexose 6-phosphotransferase, EC 2.7.1.1, 2.7.1.2
   ATP + Sorbitol -> H+ + ADP + Sorbitol 6-phosphate  (cytosol)
   Genes: TRUNC_100__k141_12914_18

18. ITP:D-hexose 6-phosphotransferase, EC 2.7.1.1, 2.7.1.2
   ITP + Sorbitol -> H+ + IDP + Sorbitol 6-phosphate  (cytosol)
   Genes: TRUNC_100__k141_12914_18

19. dATP:D-hexose 6-phosphotransferase, EC 2.7.1.1, 2.7.1.2
   dATP + Sorbitol -> H+ + dADP + Sorbitol 6-phosphate  (cytosol)
   Genes: TRUNC_100__k141_12914_18

20. ITP:D-glucose 6-phosphotransferase, EC 2.7.1.1, 2.7.1.2
   ITP + ALPHA-D-GLUCOSE -> H+ + IDP + 6-O-phosphonato-alpha-D-glucopyranose  (cytosol)
   Genes: TRUNC_100__k141_12914_18

21. ITP:D-glucose 6-phosphotransferase, EC 2.7.1.1, 2.7.1.2
   ITP + beta-D-Glucose -> H+ + IDP + beta-D-Glucose 6-phosphate  (cytosol)
   Genes: TRUNC_100__k141_12914_18

22. ATP:D-fructose 6-phosphotransferase, EC 2.7.1.1, 2.7.1.2
   ATP + D-Fructose -> H+ + ADP + 6-O-phosphonato-beta-D-fructofuranose  (cytosol)
   Genes: TRUNC_100__k141_12914_18

23. ITP:D-fructose 6-phosphotransferase, EC 2.7.1.1, 2.7.1.2
   ITP + D-Fructose -> H+ + IDP + 6-O-phosphonato-beta-D-fructofuranose  (cytosol)
   Genes: TRUNC_100__k141_12914_18

24. dATP:D-glucose 6-phosphotransferase, EC 2.7.1.1, 2.7.1.2
   dATP + ALPHA-D-GLUCOSE -> H+ + dADP + 6-O-phosphonato-alpha-D-glucopyranose  (cytosol)
   Genes: TRUNC_100__k141_12914_18

25. dATP:D-glucose 6-phosphotransferase, EC 2.7.1.1, 2.7.1.2
   dATP + beta-D-Glucose -> H+ + dADP + beta-D-Glucose 6-phosphate  (cytosol)
   Genes: TRUNC_100__k141_12914_18

26. dATP:D-fructose 6-phosphotransferase, EC 2.7.1.1, 2.7.1.2
   D-Fructose + dATP -> H+ + dADP + 6-O-phosphonato-beta-D-fructofuranose  (cytosol)
   Genes: TRUNC_100__k141_12914_18

27. ATP:D-mannose 6-phosphotransferase, EC 2.7.1.1, 2.7.1.2
   ATP + ALPHA-D-MANNOSE -> H+ + ADP + D-mannose-6-phosphate  (cytosol)
   Genes: TRUNC_100__k141_12914_18

28. ATP:D-mannose 6-phosphotransferase, EC 2.7.1.1, 2.7.1.2
   ATP + beta-D-Mannose -> H+ + ADP + D-mannose-6-phosphate  (cytosol)
   Genes: TRUNC_100__k141_12914_18

29. ITP:D-mannose 6-phosphotransferase, EC 2.7.1.1, 2.7.1.2
   ITP + ALPHA-D-MANNOSE -> H+ + IDP + D-mannose-6-phosphate  (cytosol)
   Genes: TRUNC_100__k141_12914_18

30. ITP:D-mannose 6-phosphotransferase, EC 2.7.1.1, 2.7.1.2
   ITP + beta-D-Mannose -> H+ + IDP + D-mannose-6-phosphate  (cytosol)
   Genes: TRUNC_100__k141_12914_18

31. dATP:D-mannose 6-phosphotransferase, EC 2.7.1.1, 2.7.1.2
   dATP + ALPHA-D-MANNOSE -> H+ + D-mannose-6-phosphate + dADP  (cytosol)
   Genes: TRUNC_100__k141_12914_18

32. dATP:D-mannose 6-phosphotransferase, EC 2.7.1.1, 2.7.1.2
   dATP + beta-D-Mannose -> H+ + D-mannose-6-phosphate + dADP  (cytosol)
   Genes: TRUNC_100__k141_12914_18

33. ATP:alpha-D-glucose 6-phosphotransferase, EC 2.7.1.1, 2.7.1.2
   ATP + ALPHA-D-GLUCOSE -> H+ + ADP + 6-O-phosphonato-alpha-D-glucopyranose  (cytosol)
   Genes: TRUNC_100__k141_12914_18

34. ATP:D-glucosamine 6-phosphotransferase, EC 2.7.1.1, 2.7.1.2
   ATP + beta-D-Glucosamine -> H+ + ADP + D-Glucosamine phosphate  (cytosol)
   Genes: TRUNC_100__k141_12914_18

35. ITP:D-glucosamine 6-phosphotransferase, EC 2.7.1.1, 2.7.1.2
   ITP + beta-D-Glucosamine -> H+ + IDP + D-Glucosamine phosphate  (cytosol)
   Genes: TRUNC_100__k141_12914_18

36. dATP:D-glucosamine 6-phosphotransferase, EC 2.7.1.1, 2.7.1.2
   dATP + beta-D-Glucosamine -> H+ + D-Glucosamine phosphate + dADP  (cytosol)
   Genes: TRUNC_100__k141_12914_18

37. ATP:D-fructose 6-phosphotransferase, EC 2.7.1.1, 2.7.1.2
   ATP + FRUCTOSE -> H+ + ADP + 6-O-phosphonato-beta-D-fructofuranose  (cytosol)
   Genes: TRUNC_100__k141_12914_18